De Novo Triacylglycerol Biosynthesis TG(18:4(6Z,9Z,12Z,15Z)/22:1(13Z)/18:4(6Z,9Z,12Z,15Z)) (SMP0157998, PW159667)

Organism: Bos taurus
Category: Metabolite Pathway / Metabolic
Propagated by homology from SMP0025833

Summary:
A triglyceride (TG, triacylglycerol, TAG, or triacylglyceride) is an ester derived from glycerol and three fatty acids. Triglycerides are the main constituents of body fat in humans and other animals, as well as vegetable fat. They are also present in the blood to enable the bidirectional transference of adipose fat and blood glucose from the liver, and are a major component of human skin oils. (Wikipedia) De novo biosynthesis of triglycerides is also known as the phosphatidic acid pathway, and it is mainly associated with the liver and adipose tissue. All membrane-localized enzymes are coloured dark green in the image. First, dihydroxyacetone phosphate (or glycerone phosphate) from glycolysis is used by the cytosolic enzyme glycerol-3-phosphate dehydrogenase [NAD(+)] to synthesize sn-glycerol 3-phosphate. Second, the mitochondrial outer membrane enzyme glycerol-3-phosphate acyltransferase esterifies an acyl-group to the sn-1 position of sn-glycerol 3-phosphate to form 1-acyl-sn-glycerol 3-phosphate (lysophosphatidic acid or LPA). The next three steps are localized to the endoplasmic reticulum membrane. The enzyme 1-acyl-sn-glycerol-3-phosphate acyltransferase converts LPA into phosphatidic acid (1,2-diacyl-sn-glycerol 3-phosphate) by esterifying an acyl-group to the sn-2 position of the glycerol backbone. Next, magnesium-dependent phosphatidate phosphatase catalyzes the conversion of phosphatidic acid into diacylglycerol. Last, the enzyme diacylglycerol O-acyltransferase synthesizes triacylglycerol from diacylglycerol and a fatty acyl-CoA.

Reactions among these elements:
1. Dihydroxyacetone phosphate + NADH => Glycerol 3-phosphate + NAD; enzyme: Glycerol-3-phosphate dehydrogenase [NAD(+)], cytoplasmic (GPD1)
2. Stearidonoyl-CoA + Glycerol 3-phosphate => Coenzyme A + LysoPA(18:4(6Z,9Z,12Z,15Z)/0:0); enzyme: Glycerol-3-phosphate acyltransferase (GNPAT)
3. LysoPA(18:4(6Z,9Z,12Z,15Z)/0:0) + Erucoyl-CoA => Coenzyme A + PA(18:4(6Z,9Z,12Z,15Z)/22:1(13Z)); enzyme: 1-Acyl-sn-glycerol-3-phosphate acyltransferase (AGPAT1)
4. PA(18:4(6Z,9Z,12Z,15Z)/22:1(13Z)) + Water => DG(18:4(6Z,9Z,12Z,15Z)/22:1(13Z)/0:0) + Phosphate; enzyme: Phosphatidate phosphatase
5. DG(18:4(6Z,9Z,12Z,15Z)/22:1(13Z)/0:0) + Stearidonoyl-CoA => TG(18:4(6Z,9Z,12Z,15Z)/22:1(13Z)/18:4(6Z,9Z,12Z,15Z)) + Coenzyme A; enzyme: Diacylglycerol O-acyltransferase

Proteins:
Glycerol-3-phosphate dehydrogenase [NAD(+)], cytoplasmic (GPD1, Q5EA88)

Metabolites:
Coenzyme A; DG(18:4(6Z,9Z,12Z,15Z)/22:1(13Z)/0:0); Dihydroxyacetone phosphate; Erucoyl-CoA; Glycerol 3-phosphate; Hydrogen Ion; LysoPA(18:4(6Z,9Z,12Z,15Z)/0:0); NAD; NADH; PA(18:4(6Z,9Z,12Z,15Z)/22:1(13Z)); Phosphate; Stearidonoyl-CoA; TG(18:4(6Z,9Z,12Z,15Z)/22:1(13Z)/18:4(6Z,9Z,12Z,15Z)); Water

References:
PMID 16305752, PMID 16276094, PMID 11860120, PMID 19393038, PMID 11827942, PMID 12077321